Becker2005 - Genome-scale metabolic network of Staphylococcus aureus (iSB619) (MetExplore/tool-SBML2MetexploreJsonGraph): Glutamate metabolism
Organism: Staphylococcus aureus subsp. aureus N315
3 reactions and 5 genes.
The model file names no subsystems; reactions are grouped by the subsystem or pathway that their identifiers have in BiGG, VMH, KEGG or MetaCyc, so a group may be only a fragment of its pathway.

reaction | equation | compartment | EC | gene rule | PMID
4-aminobutyrate transaminase | 4-Aminobutanoate + 2-Oxoglutarate → L-Glutamate + Succinic semialdehyde | cytosol | - | SA2397 | -
glutamine synthetase | ATP + L-Glutamate + Ammonium → ADP + L-Glutamine + H+ + Phosphate | cytosol | 6.3.1.2 | SA1150 | -
glutamate synthase (NADH2) | 2-Oxoglutarate + L-Glutamine + H+ + Nicotinamide adenine dinucleotide - reduced → 2 L-Glutamate + Nicotinamide adenine dinucleotide | cytosol | 1.4.1.14 | (SA2248 or SA0430) and SA0431 | -

Genes: SA2397, SA1150, SA2248, SA0430, SA0431